Reactions with no subsystem in an organism or community that the file does not name (part 72 of 162)
Subsystem of consensus_com (YunliEricHsieh/IMIC), a genome-scale metabolic model of an organism or community that the file does not name. It holds 46886 reactions and 11786 genes.

19056. MNXR190888_c6
   MNXM1103969 → MNXM1 + MNXM1104661  (cytosol_6)
   Genes: HLX48_RS05685

19057. MNXR146360_c6_r
   MNXM1 + MNXM738702 + MNXM741173 + MNXM741240 → H2O + MNXM5 + MNXM735171  (cytosol_6)
   Genes: HLX48_RS12070

19058. MNXR152668_c6_r
   MNXM5 + MNXM735183 → MNXM1 + MNXM738702 + MNXM3491  (cytosol_6)
   Genes: HLX48_RS00380

19059. MNXR191429_c6_r
   MNXM1 + MNXM738702 + MNXM734122 → MNXM5 + MNXM733896  (cytosol_6)
   Genes: HLX48_RS11005

19060. MNXR94949_c6_r
   MNXM5 + MNXM6557 → MNXM1 + MNXM738702 + MNXM6840  (cytosol_6)
   Genes: HLX48_RS00380

19061. MNXR147637_c6_r
   MNXM1 + MNXM108 + MNXM1102094 → H2O + MNXM1137721  (cytosol_6)
   Genes: HLX48_RS10630

19062. MNXR147637_c6
   H2O + MNXM1137721 → MNXM1 + MNXM108 + MNXM1102094  (cytosol_6)
   Genes: HLX48_RS10630

19063. MNXR135707_c6
   MNXM3 + MNXM108 + MNXM146342 → MNXM1 + MNXM11 + MNXM728294 + MNXM734043  (cytosol_6)
   Genes: HLX48_RS13635

19064. MNXR145256_c6_r
   MNXM1 + MNXM738702 + MNXM730559 → MNXM5 + MNXM730462  (cytosol_6)
   Genes: HLX48_RS06795

19065. MNXR135778_c6_r
   MNXM5 + MNXM5679 → MNXM1 + MNXM738702 + MNXM5959  (cytosol_6)

19066. MNXR152942_c6_r
   MNXM1 + MNXM10 + MNXM310 → MNXM8 + MNXM732881  (cytosol_6)
   Genes: HLX48_RS02275

19067. MNXR152942_c6
   MNXM8 + MNXM732881 → MNXM1 + MNXM10 + MNXM310  (cytosol_6)
   Genes: HLX48_RS02275

19068. MNXR152947_c6_r
   MNXM1 + MNXM10 + MNXM737266 → H2O + MNXM8 + MNXM473  (cytosol_6)
   Genes: HLX48_RS01130 or HLX48_RS01630 or HLX48_RS01780 or HLX48_RS04010 or HLX48_RS04220 or HLX48_RS04615 or HLX48_RS04805 or HLX48_RS08190 or HLX48_RS08755 or HLX48_RS08905

19069. MNXR95722_c6_r
   MNXM1 + MNXM10 + MNXM473 → MNXM8 + MNXM2476  (cytosol_6)
   Genes: HLX48_RS03805

19070. MNXR95722_c6
   MNXM8 + MNXM2476 → MNXM1 + MNXM10 + MNXM473  (cytosol_6)
   Genes: HLX48_RS03805

19071. MNXR105348_c6_r
   2 MNXM1 + MNXM10 + MNXM850 → H2O + MNXM8 + MNXM4270  (cytosol_6)
   Genes: HLX48_RS01130 or HLX48_RS01630 or HLX48_RS01780 or HLX48_RS04010 or HLX48_RS04220 or HLX48_RS04615 or HLX48_RS04805 or HLX48_RS08190 or HLX48_RS08755 or HLX48_RS08905

19072. MNXR105348_c6
   H2O + MNXM8 + MNXM4270 → 2 MNXM1 + MNXM10 + MNXM850  (cytosol_6)
   Genes: HLX48_RS01130 or HLX48_RS01630 or HLX48_RS01780 or HLX48_RS04010 or HLX48_RS04220 or HLX48_RS04615 or HLX48_RS04805 or HLX48_RS08190 or HLX48_RS08755 or HLX48_RS08905

19073. MNXR151464_c6_r
   2 MNXM1 + MNXM10 + MNXM730246 → H2O + MNXM8 + MNXM726701  (cytosol_6)
   Genes: HLX48_RS01130 or HLX48_RS01630 or HLX48_RS01780 or HLX48_RS04010 or HLX48_RS04220 or HLX48_RS04615 or HLX48_RS04805 or HLX48_RS08190 or HLX48_RS08755 or HLX48_RS08905

19074. MNXR151464_c6
   H2O + MNXM8 + MNXM726701 → 2 MNXM1 + MNXM10 + MNXM730246  (cytosol_6)
   Genes: HLX48_RS01130 or HLX48_RS01630 or HLX48_RS01780 or HLX48_RS04010 or HLX48_RS04220 or HLX48_RS04615 or HLX48_RS04805 or HLX48_RS08190 or HLX48_RS08755 or HLX48_RS08905

19075. MNXR107839_c6_r
   2 MNXM1 + MNXM10 + MNXM2422 → H2O + MNXM8 + MNXM2716  (cytosol_6)
   Genes: HLX48_RS01130 or HLX48_RS01630 or HLX48_RS01780 or HLX48_RS04010 or HLX48_RS04220 or HLX48_RS04615 or HLX48_RS04805 or HLX48_RS08190 or HLX48_RS08755 or HLX48_RS08905 or HLX48_RS12920

19076. MNXR107839_c6
   H2O + MNXM8 + MNXM2716 → 2 MNXM1 + MNXM10 + MNXM2422  (cytosol_6)
   Genes: HLX48_RS01130 or HLX48_RS01630 or HLX48_RS01780 or HLX48_RS04010 or HLX48_RS04220 or HLX48_RS04615 or HLX48_RS04805 or HLX48_RS08190 or HLX48_RS08755 or HLX48_RS08905 or HLX48_RS12920

19077. MNXR107840_c6_r
   2 MNXM1 + MNXM10 + MNXM730078 → H2O + MNXM8 + MNXM1593  (cytosol_6)
   Genes: HLX48_RS01130 or HLX48_RS04220 or HLX48_RS04615 or HLX48_RS08190 or HLX48_RS08755 or HLX48_RS08905

19078. MNXR107840_c6
   H2O + MNXM8 + MNXM1593 → 2 MNXM1 + MNXM10 + MNXM730078  (cytosol_6)
   Genes: HLX48_RS01130 or HLX48_RS04220 or HLX48_RS04615 or HLX48_RS08190 or HLX48_RS08755 or HLX48_RS08905

19079. MNXR147964_c6_r
   MNXM1 + MNXM10 + MNXM735455 → MNXM8 + MNXM1281  (cytosol_6)
   Genes: HLX48_RS07615

19080. MNXR147964_c6
   MNXM8 + MNXM1281 → MNXM1 + MNXM10 + MNXM735455  (cytosol_6)
   Genes: HLX48_RS07615

19081. MNXR95713_c6_r
   MNXM1 + MNXM10 + MNXM909 → MNXM8 + MNXM90191  (cytosol_6)
   Genes: HLX48_RS10810

19082. MNXR158021_c6
   MNXM8 + MNXM1091835 → MNXM1 + MNXM10 + MNXM1091910  (cytosol_6)
   Genes: HLX48_RS00950 or HLX48_RS05685

19083. MNXR159068_c6
   MNXM727276 + MNXM1091910 → MNXM1104266 + MNXM1093136  (cytosol_6)
   Genes: HLX48_RS05680

19084. MNXR109642_c6_r
   MNXM1 + MNXM1104266 + MNXM1104318 → MNXM727276 + MNXM735308  (cytosol_6)
   Genes: HLX48_RS00935 or HLX48_RS05240 or HLX48_RS05680 or HLX48_RS08870 or HLX48_RS11690 or HLX48_RS12455

19085. MNXR154405_c6
   MNXM3 + MNXM727276 + MNXM1092435 → MNXM11 + MNXM728294 + MNXM1092436  (cytosol_6)
   Genes: HLX48_RS00875

19086. MNXR162566_c6
   H2O + MNXM1092436 → MNXM1 + MNXM727276 + MNXM1092435  (cytosol_6)
   Genes: HLX48_RS12020

19087. MNXR152945_c6_r
   MNXM1 + MNXM738702 + MNXM737266 → H2O + MNXM5 + MNXM473  (cytosol_6)
   Genes: HLX48_RS01130 or HLX48_RS01630 or HLX48_RS01780 or HLX48_RS04010 or HLX48_RS04220 or HLX48_RS04615 or HLX48_RS04805 or HLX48_RS08190 or HLX48_RS08755

19088. MNXR135780_c6_r
   MNXM5 + MNXM1469 → MNXM1 + MNXM738702 + MNXM5960  (cytosol_6)

19089. MNXR147597_c6_r
   MNXM1 + MNXM738702 + MNXM732881 → MNXM5 + MNXM1118  (cytosol_6)
   Genes: HLX48_RS02275

19090. MNXR135782_c6_r
   MNXM5 + MNXM728537 → MNXM1 + MNXM738702 + MNXM728711  (cytosol_6)

19091. MNXR107662_c6_r
   MNXM1 + MNXM738702 + MNXM518 → MNXM5 + MNXM1686  (cytosol_6)
   Genes: HLX48_RS10810

19092. MNXR135784_c6_r
   MNXM5 + MNXM162372 → MNXM1 + MNXM738702 + MNXM5961  (cytosol_6)

19093. MNXR95016_c6_r
   2 MNXM1 + MNXM738702 + MNXM735208 → H2O + MNXM5 + MNXM479  (cytosol_6)
   Genes: HLX48_RS01130 or HLX48_RS01630 or HLX48_RS01780 or HLX48_RS04010 or HLX48_RS04220 or HLX48_RS04615 or HLX48_RS04805 or HLX48_RS08190 or HLX48_RS08755

19094. MNXR135788_c6_r
   MNXM5 + MNXM728703 → MNXM1 + MNXM738702 + MNXM5958  (cytosol_6)

19095. MNXR94691_c6_r
   MNXM1 + MNXM10 + MNXM1526 → MNXM8 + MNXM2861  (cytosol_6)
   Genes: HLX48_RS10810

19096. MNXR94691_c6
   MNXM8 + MNXM2861 → MNXM1 + MNXM10 + MNXM1526  (cytosol_6)
   Genes: HLX48_RS10810

19097. MNXR104876_c6_r
   2 MNXM1 + MNXM10 + MNXM738927 → H2O + MNXM8 + MNXM940  (cytosol_6)
   Genes: HLX48_RS01130 or HLX48_RS01630 or HLX48_RS01780 or HLX48_RS04010 or HLX48_RS04220 or HLX48_RS04615 or HLX48_RS04805 or HLX48_RS08190 or HLX48_RS08755 or HLX48_RS08905 or HLX48_RS12920

19098. MNXR158022_c6
   MNXM8 + MNXM1091800 → MNXM1 + MNXM10 + MNXM1091889  (cytosol_6)
   Genes: HLX48_RS00950 or HLX48_RS05685

19099. MNXR159069_c6
   MNXM727276 + MNXM1091889 → MNXM1104266 + MNXM1094270  (cytosol_6)
   Genes: HLX48_RS05680

19100. MNXR155395_c6
   MNXM1094270 → MNXM1104173  (cytosol_6)

19101. MNXR96940_c6_r
   MNXM1104173 → MNXM2290  (cytosol_6)
   Genes: HLX48_RS02415 or HLX48_RS04825 or HLX48_RS04835 or HLX48_RS05685

19102. MNXR96940_c6
   MNXM2290 → MNXM1104173  (cytosol_6)
   Genes: HLX48_RS02415 or HLX48_RS04825 or HLX48_RS04835 or HLX48_RS05685

19103. MNXR155395_c6_r
   MNXM1104173 → MNXM1094270  (cytosol_6)

19104. MNXR105373_c6_r
   H2O + MNXM1104173 → MNXM1104726  (cytosol_6)
   Genes: HLX48_RS02415 or HLX48_RS04825 or HLX48_RS04835 or HLX48_RS05685

19105. MNXR105373_c6
   MNXM1104726 → H2O + MNXM1104173  (cytosol_6)
   Genes: HLX48_RS02415 or HLX48_RS04825 or HLX48_RS04835 or HLX48_RS05685

19106. MNXR192391_c6_r
   MNXM1105762 + MNXM1104173 → MNXM1 + MNXM1104283 + MNXM1105937  (cytosol_6)
   Genes: HLX48_RS00955 or HLX48_RS02400

19107. MNXR94831_c6_r
   2 MNXM1 + MNXM10 + MNXM645 → H2O + MNXM8 + MNXM1401  (cytosol_6)
   Genes: HLX48_RS01130 or HLX48_RS01630 or HLX48_RS01780 or HLX48_RS04010 or HLX48_RS04220 or HLX48_RS04615 or HLX48_RS04805 or HLX48_RS08190 or HLX48_RS08755 or HLX48_RS08905 or HLX48_RS12920

19108. MNXR94831_c6
   H2O + MNXM8 + MNXM1401 → 2 MNXM1 + MNXM10 + MNXM645  (cytosol_6)
   Genes: HLX48_RS01130 or HLX48_RS01630 or HLX48_RS01780 or HLX48_RS04010 or HLX48_RS04220 or HLX48_RS04615 or HLX48_RS04805 or HLX48_RS08190 or HLX48_RS08755 or HLX48_RS08905 or HLX48_RS12920

19109. MNXR105358_c6_r
   2 MNXM1 + MNXM10 + MNXM1572 → H2O + MNXM8 + MNXM305  (cytosol_6)
   Genes: HLX48_RS01130 or HLX48_RS01630 or HLX48_RS01780 or HLX48_RS04010 or HLX48_RS04220 or HLX48_RS04615 or HLX48_RS04805 or HLX48_RS08190 or HLX48_RS08755 or HLX48_RS08905 or HLX48_RS12920

19110. MNXR188437_c6
   MNXM8 + MNXM727276 + MNXM305 → MNXM10 + MNXM13 + MNXM1106156  (cytosol_6)
   Genes: HLX48_RS01130 or HLX48_RS01780 or HLX48_RS04010 or HLX48_RS04220 or HLX48_RS04615 or HLX48_RS04805 or HLX48_RS08190 or HLX48_RS08755 or HLX48_RS08905 or HLX48_RS12920

19111. MNXR151083_c6_r
   3 MNXM1 + MNXM10 + MNXM726803 → H2O + MNXM8 + MNXM730595  (cytosol_6)
   Genes: HLX48_RS01130 or HLX48_RS01630 or HLX48_RS01780 or HLX48_RS04010 or HLX48_RS04220 or HLX48_RS04615 or HLX48_RS04805 or HLX48_RS08190 or HLX48_RS08755 or HLX48_RS08905

19112. MNXR151083_c6
   H2O + MNXM8 + MNXM730595 → 3 MNXM1 + MNXM10 + MNXM726803  (cytosol_6)
   Genes: HLX48_RS01130 or HLX48_RS01630 or HLX48_RS01780 or HLX48_RS04010 or HLX48_RS04220 or HLX48_RS04615 or HLX48_RS04805 or HLX48_RS08190 or HLX48_RS08755 or HLX48_RS08905

19113. MNXR108543_c6_r
   MNXM1 + MNXM10 + MNXM1929 → MNXM8 + MNXM3040  (cytosol_6)
   Genes: HLX48_RS00950

19114. MNXR108543_c6
   MNXM8 + MNXM3040 → MNXM1 + MNXM10 + MNXM1929  (cytosol_6)
   Genes: HLX48_RS00950

19115. MNXR152688_c6_r
   2 MNXM1 + MNXM10 + MNXM727084 → H2O + MNXM8 + MNXM1107920  (cytosol_6)
   Genes: HLX48_RS01130 or HLX48_RS01630 or HLX48_RS01780 or HLX48_RS04010 or HLX48_RS04220 or HLX48_RS04615 or HLX48_RS04805 or HLX48_RS08190 or HLX48_RS08755

19116. MNXR152688_c6
   H2O + MNXM8 + MNXM1107920 → 2 MNXM1 + MNXM10 + MNXM727084  (cytosol_6)
   Genes: HLX48_RS01130 or HLX48_RS01630 or HLX48_RS01780 or HLX48_RS04010 or HLX48_RS04220 or HLX48_RS04615 or HLX48_RS04805 or HLX48_RS08190 or HLX48_RS08755

19117. MNXR192167_c6_r
   2 MNXM1 + MNXM10 + MNXM1107209 → H2O + MNXM8 + MNXM1174  (cytosol_6)
   Genes: HLX48_RS01130 or HLX48_RS01630 or HLX48_RS01780 or HLX48_RS04010 or HLX48_RS04220 or HLX48_RS04615 or HLX48_RS04805 or HLX48_RS08190 or HLX48_RS08755 or HLX48_RS08905 or HLX48_RS12920

19118. MNXR192167_c6
   H2O + MNXM8 + MNXM1174 → 2 MNXM1 + MNXM10 + MNXM1107209  (cytosol_6)
   Genes: HLX48_RS01130 or HLX48_RS01630 or HLX48_RS01780 or HLX48_RS04010 or HLX48_RS04220 or HLX48_RS04615 or HLX48_RS04805 or HLX48_RS08190 or HLX48_RS08755 or HLX48_RS08905 or HLX48_RS12920

19119. MNXR109041_c6_r
   MNXM1 + MNXM10 + MNXM3794 → MNXM8 + MNXM2673  (cytosol_6)
   Genes: HLX48_RS11005

19120. MNXR109041_c6
   MNXM8 + MNXM2673 → MNXM1 + MNXM10 + MNXM3794  (cytosol_6)
   Genes: HLX48_RS11005

19121. MNXR189056_c6_r
   MNXM1 + MNXM10 + MNXM1174 → MNXM8 + MNXM1103845  (cytosol_6)
   Genes: HLX48_RS03805

19122. MNXR158023_c6
   MNXM8 + MNXM1091806 → MNXM1 + MNXM10 + MNXM1091892  (cytosol_6)
   Genes: HLX48_RS00950 or HLX48_RS05685

19123. MNXR159070_c6
   MNXM727276 + MNXM1091892 → MNXM1104266 + MNXM1093130  (cytosol_6)
   Genes: HLX48_RS05680

19124. MNXR149233_c6_r
   MNXM1 + MNXM1104266 + MNXM731835 → MNXM26 + MNXM726795  (cytosol_6)

19125. MNXR192046_c6_r
   MNXM26 + MNXM1107764 → H2O + MNXM1107761  (cytosol_6)
   Genes: HLX48_RS04985

19126. MNXR192046_c6
   H2O + MNXM1107761 → MNXM26 + MNXM1107764  (cytosol_6)
   Genes: HLX48_RS04985

19127. MNXR146624_c6
   MNXM1107764 + MNXM728567 → MNXM1 + MNXM722355 + MNXM740696  (cytosol_6)
   Genes: HLX48_RS09990

19128. MNXR94839_c6_r
   2 MNXM1 + MNXM738702 + MNXM645 → H2O + MNXM5 + MNXM1401  (cytosol_6)
   Genes: HLX48_RS01130 or HLX48_RS01630 or HLX48_RS01780 or HLX48_RS04010 or HLX48_RS04220 or HLX48_RS04615 or HLX48_RS04805 or HLX48_RS08190 or HLX48_RS08755

19129. MNXR111821_c6_r
   H2O + MNXM5 + MNXM3099 → MNXM738702 + MNXM735438 + MNXM2035  (cytosol_6)
   Genes: HLX48_RS02225 or HLX48_RS08215

19130. MNXR111821_c6
   MNXM738702 + MNXM735438 + MNXM2035 → H2O + MNXM5 + MNXM3099  (cytosol_6)
   Genes: HLX48_RS02225 or HLX48_RS08215

19131. MNXR149752_c6_r
   MNXM5 + MNXM734600 → MNXM1 + MNXM738702 + MNXM726449  (cytosol_6)
   Genes: HLX48_RS06795

19132. MNXR108148_c6_r
   MNXM1 + MNXM738702 + MNXM729361 → MNXM5 + MNXM732651  (cytosol_6)
   Genes: HLX48_RS10955

19133. MNXR112445_c6_r
   MNXM5 + MNXM730973 → MNXM1 + MNXM738702 + MNXM163690  (cytosol_6)
   Genes: HLX48_RS06795

19134. MNXR190216_c6_r
   H2O + MNXM1 + MNXM1104459 → MNXM1104561  (cytosol_6)
   Genes: HLX48_RS02415 and HLX48_RS05685

19135. MNXR190216_c6
   MNXM1104561 → H2O + MNXM1 + MNXM1104459  (cytosol_6)
   Genes: HLX48_RS02415 and HLX48_RS05685

19136. MNXR111674_c6_r
   MNXM1 + MNXM1104266 + MNXM1104459 → MNXM727276 + MNXM738151  (cytosol_6)
   Genes: HLX48_RS00935 or HLX48_RS05240 or HLX48_RS05680 or HLX48_RS08870 or HLX48_RS11690 or HLX48_RS12455

19137. MNXR152932_c6
   MNXM727276 + MNXM735018 → MNXM1104774 + MNXM1277  (cytosol_6)
   Genes: HLX48_RS09060

19138. MNXR100066_c6
   MNXM8 + MNXM1277 → MNXM1 + MNXM10 + MNXM1024  (cytosol_6)
   Genes: HLX48_RS04555 or HLX48_RS06225 or HLX48_RS09055

19139. MNXR109134_c6_r
   MNXM1 + MNXM10 + MNXM1104147 → MNXM8 + MNXM1104176  (cytosol_6)
   Genes: HLX48_RS02410 and HLX48_RS05685

19140. MNXR109134_c6
   MNXM8 + MNXM1104176 → MNXM1 + MNXM10 + MNXM1104147  (cytosol_6)
   Genes: HLX48_RS02410 and HLX48_RS05685

19141. MNXR189058_c6_r
   MNXM1 + MNXM10 + MNXM1104105 → MNXM8 + MNXM1106013  (cytosol_6)
   Genes: HLX48_RS02410 and HLX48_RS05685

19142. MNXR189058_c6
   MNXM8 + MNXM1106013 → MNXM1 + MNXM10 + MNXM1104105  (cytosol_6)
   Genes: HLX48_RS02410 and HLX48_RS05685

19143. MNXR148983_c6_r
   MNXM1 + MNXM10 + MNXM728193 → MNXM8 + MNXM730484  (cytosol_6)
   Genes: HLX48_RS06795

19144. MNXR148983_c6
   MNXM8 + MNXM730484 → MNXM1 + MNXM10 + MNXM728193  (cytosol_6)
   Genes: HLX48_RS06795

19145. MNXR95669_c6_r
   MNXM1 + MNXM10 + MNXM727178 → MNXM8 + MNXM730486  (cytosol_6)
   Genes: HLX48_RS06795

19146. MNXR95669_c6
   MNXM8 + MNXM730486 → MNXM1 + MNXM10 + MNXM727178  (cytosol_6)
   Genes: HLX48_RS06795

19147. MNXR94833_c6_r
   MNXM1 + MNXM10 + MNXM1633 → MNXM8 + MNXM2931  (cytosol_6)
   Genes: HLX48_RS03805

19148. MNXR94833_c6
   MNXM8 + MNXM2931 → MNXM1 + MNXM10 + MNXM1633  (cytosol_6)
   Genes: HLX48_RS03805

19149. MNXR94840_c6_r
   2 MNXM1 + MNXM10 + MNXM3473 → H2O + MNXM8 + MNXM1633  (cytosol_6)
   Genes: HLX48_RS01130 or HLX48_RS01630 or HLX48_RS01780 or HLX48_RS04010 or HLX48_RS04220 or HLX48_RS04615 or HLX48_RS04805 or HLX48_RS08190 or HLX48_RS08755 or HLX48_RS08905 or HLX48_RS12920

19150. MNXR94840_c6
   H2O + MNXM8 + MNXM1633 → 2 MNXM1 + MNXM10 + MNXM3473  (cytosol_6)
   Genes: HLX48_RS01130 or HLX48_RS01630 or HLX48_RS01780 or HLX48_RS04010 or HLX48_RS04220 or HLX48_RS04615 or HLX48_RS04805 or HLX48_RS08190 or HLX48_RS08755 or HLX48_RS08905 or HLX48_RS12920

19151. MNXR94912_c6_r
   2 MNXM1 + MNXM10 + MNXM3287 → H2O + MNXM8 + MNXM4183  (cytosol_6)
   Genes: HLX48_RS01130 or HLX48_RS01630 or HLX48_RS01780 or HLX48_RS04010 or HLX48_RS04220 or HLX48_RS04615 or HLX48_RS04805 or HLX48_RS08190 or HLX48_RS08755

19152. MNXR94912_c6
   H2O + MNXM8 + MNXM4183 → 2 MNXM1 + MNXM10 + MNXM3287  (cytosol_6)
   Genes: HLX48_RS01130 or HLX48_RS01630 or HLX48_RS01780 or HLX48_RS04010 or HLX48_RS04220 or HLX48_RS04615 or HLX48_RS04805 or HLX48_RS08190 or HLX48_RS08755

19153. MNXR94928_c6_r
   2 MNXM1 + MNXM10 + MNXM730643 → H2O + MNXM8 + MNXM730543  (cytosol_6)
   Genes: HLX48_RS01130 or HLX48_RS01630 or HLX48_RS01780 or HLX48_RS04010 or HLX48_RS04220 or HLX48_RS04615 or HLX48_RS04805 or HLX48_RS08190 or HLX48_RS08755 or HLX48_RS08905 or HLX48_RS12920

19154. MNXR94928_c6
   H2O + MNXM8 + MNXM730543 → 2 MNXM1 + MNXM10 + MNXM730643  (cytosol_6)
   Genes: HLX48_RS01130 or HLX48_RS01630 or HLX48_RS01780 or HLX48_RS04010 or HLX48_RS04220 or HLX48_RS04615 or HLX48_RS04805 or HLX48_RS08190 or HLX48_RS08755 or HLX48_RS08905 or HLX48_RS12920

19155. MNXR149018_c6_r
   2 MNXM1 + MNXM10 + MNXM732179 → H2O + MNXM8 + MNXM1057  (cytosol_6)
   Genes: HLX48_RS01130 or HLX48_RS01630 or HLX48_RS01780 or HLX48_RS04010 or HLX48_RS04220 or HLX48_RS04615 or HLX48_RS04805 or HLX48_RS08190 or HLX48_RS08755 or HLX48_RS08905 or HLX48_RS12920

19156. MNXR149018_c6
   H2O + MNXM8 + MNXM1057 → 2 MNXM1 + MNXM10 + MNXM732179  (cytosol_6)
   Genes: HLX48_RS01130 or HLX48_RS01630 or HLX48_RS01780 or HLX48_RS04010 or HLX48_RS04220 or HLX48_RS04615 or HLX48_RS04805 or HLX48_RS08190 or HLX48_RS08755 or HLX48_RS08905 or HLX48_RS12920

19157. MNXR101326_c6_r
   2 MNXM1 + MNXM10 + MNXM91418 → H2O + MNXM8 + MNXM5416  (cytosol_6)
   Genes: HLX48_RS01130 or HLX48_RS01630 or HLX48_RS01780 or HLX48_RS04010 or HLX48_RS04220 or HLX48_RS04615 or HLX48_RS04805 or HLX48_RS08190 or HLX48_RS08755

19158. MNXR101326_c6
   H2O + MNXM8 + MNXM5416 → 2 MNXM1 + MNXM10 + MNXM91418  (cytosol_6)
   Genes: HLX48_RS01130 or HLX48_RS01630 or HLX48_RS01780 or HLX48_RS04010 or HLX48_RS04220 or HLX48_RS04615 or HLX48_RS04805 or HLX48_RS08190 or HLX48_RS08755

19159. MNXR101805_c6_r
   2 MNXM1 + MNXM10 + MNXM2083 → H2O + MNXM8 + MNXM1527  (cytosol_6)
   Genes: HLX48_RS01130 or HLX48_RS01630 or HLX48_RS01780 or HLX48_RS04010 or HLX48_RS04220 or HLX48_RS04615 or HLX48_RS04805 or HLX48_RS08190 or HLX48_RS08755 or HLX48_RS08905 or HLX48_RS12920

19160. MNXR101805_c6
   H2O + MNXM8 + MNXM1527 → 2 MNXM1 + MNXM10 + MNXM2083  (cytosol_6)
   Genes: HLX48_RS01130 or HLX48_RS01630 or HLX48_RS01780 or HLX48_RS04010 or HLX48_RS04220 or HLX48_RS04615 or HLX48_RS04805 or HLX48_RS08190 or HLX48_RS08755 or HLX48_RS08905 or HLX48_RS12920

19161. MNXR109411_c6_r
   2 MNXM1 + MNXM10 + MNXM4764 → H2O + MNXM8 + MNXM5879  (cytosol_6)
   Genes: HLX48_RS01130 or HLX48_RS01630 or HLX48_RS01780 or HLX48_RS04010 or HLX48_RS04220 or HLX48_RS04615 or HLX48_RS04805 or HLX48_RS08190 or HLX48_RS08755 or HLX48_RS08905

19162. MNXR109411_c6
   H2O + MNXM8 + MNXM5879 → 2 MNXM1 + MNXM10 + MNXM4764  (cytosol_6)
   Genes: HLX48_RS01130 or HLX48_RS01630 or HLX48_RS01780 or HLX48_RS04010 or HLX48_RS04220 or HLX48_RS04615 or HLX48_RS04805 or HLX48_RS08190 or HLX48_RS08755 or HLX48_RS08905

19163. MNXR109444_c6_r
   MNXM1 + MNXM10 + MNXM2194 → MNXM8 + MNXM3180  (cytosol_6)
   Genes: HLX48_RS01130 or HLX48_RS01630 or HLX48_RS04615 or HLX48_RS08190 or HLX48_RS08755 or HLX48_RS08905

19164. MNXR109444_c6
   MNXM8 + MNXM3180 → MNXM1 + MNXM10 + MNXM2194  (cytosol_6)
   Genes: HLX48_RS01130 or HLX48_RS01630 or HLX48_RS04615 or HLX48_RS08190 or HLX48_RS08755 or HLX48_RS08905

19165. MNXR109445_c6_r
   2 MNXM1 + MNXM10 + MNXM2088 → H2O + MNXM8 + MNXM2194  (cytosol_6)
   Genes: HLX48_RS01130 or HLX48_RS01630 or HLX48_RS04615 or HLX48_RS08190 or HLX48_RS08755 or HLX48_RS08905

19166. MNXR109445_c6
   H2O + MNXM8 + MNXM2194 → 2 MNXM1 + MNXM10 + MNXM2088  (cytosol_6)
   Genes: HLX48_RS01130 or HLX48_RS01630 or HLX48_RS04615 or HLX48_RS08190 or HLX48_RS08755 or HLX48_RS08905

19167. MNXR109457_c6_r
   2 MNXM1 + MNXM10 + MNXM1468 → H2O + MNXM8 + MNXM1816  (cytosol_6)
   Genes: HLX48_RS01130 or HLX48_RS01630 or HLX48_RS01780 or HLX48_RS04010 or HLX48_RS04220 or HLX48_RS04615 or HLX48_RS04805 or HLX48_RS08190 or HLX48_RS08755 or HLX48_RS08905 or HLX48_RS12920

19168. MNXR109457_c6
   H2O + MNXM8 + MNXM1816 → 2 MNXM1 + MNXM10 + MNXM1468  (cytosol_6)
   Genes: HLX48_RS01130 or HLX48_RS01630 or HLX48_RS01780 or HLX48_RS04010 or HLX48_RS04220 or HLX48_RS04615 or HLX48_RS04805 or HLX48_RS08190 or HLX48_RS08755 or HLX48_RS08905 or HLX48_RS12920

19169. MNXR100670_c6_r
   2 MNXM1 + MNXM10 + MNXM5467 → H2O + MNXM8 + MNXM2927  (cytosol_6)
   Genes: HLX48_RS01130 or HLX48_RS01630 or HLX48_RS01780 or HLX48_RS04010 or HLX48_RS04220 or HLX48_RS04615 or HLX48_RS04805 or HLX48_RS08190 or HLX48_RS08755 or HLX48_RS08905

19170. MNXR100670_c6
   H2O + MNXM8 + MNXM2927 → 2 MNXM1 + MNXM10 + MNXM5467  (cytosol_6)
   Genes: HLX48_RS01130 or HLX48_RS01630 or HLX48_RS01780 or HLX48_RS04010 or HLX48_RS04220 or HLX48_RS04615 or HLX48_RS04805 or HLX48_RS08190 or HLX48_RS08755 or HLX48_RS08905

19171. MNXR149252_c6_r
   MNXM1 + MNXM10 + MNXM5635 → MNXM8 + MNXM734595  (cytosol_6)
   Genes: HLX48_RS02410 and HLX48_RS05685

19172. MNXR149252_c6
   MNXM8 + MNXM734595 → MNXM1 + MNXM10 + MNXM5635  (cytosol_6)
   Genes: HLX48_RS02410 and HLX48_RS05685

19173. MNXR152733_c6_r
   MNXM1 + MNXM10 + MNXM731281 → MNXM8 + MNXM1018  (cytosol_6)
   Genes: HLX48_RS04100

19174. MNXR152733_c6
   MNXM8 + MNXM1018 → MNXM1 + MNXM10 + MNXM731281  (cytosol_6)
   Genes: HLX48_RS04100

19175. MNXR109761_c6_r
   MNXM1 + MNXM10 + MNXM1979 → MNXM8 + MNXM759  (cytosol_6)
   Genes: HLX48_RS03705

19176. MNXR95024_c6
   H2O + MNXM759 → MNXM9 + MNXM1802  (cytosol_6)
   Genes: HLX48_RS10860

19177. MNXR123321_c6
   MNXM1802 → MNXM29 + MNXM734590  (cytosol_6)
   Genes: HLX48_RS01815

19178. MNXR100352_c6
   H2O + MNXM735438 + MNXM29 → MNXM729302 + MNXM732620 + MNXM69  (cytosol_6)
   Genes: HLX48_RS12655

19179. MNXR173102_c6_r
   MNXM25 + MNXM69 → MNXM3963  (cytosol_6)
   Genes: HLX48_RS07955

19180. MNXR173102_c6
   MNXM3963 → MNXM25 + MNXM69  (cytosol_6)
   Genes: HLX48_RS07955

19181. MNXR134493_c6_r
   MNXM1 + MNXM25 + MNXM731932 → MNXM732923 + MNXM65205  (cytosol_6)
   Genes: HLX48_RS02840 or HLX48_RS11865

19182. MNXR134493_c6
   MNXM732923 + MNXM65205 → MNXM1 + MNXM25 + MNXM731932  (cytosol_6)
   Genes: HLX48_RS02840 or HLX48_RS11865

19183. MNXR190029_c6_r
   2 H2O + MNXM1 + MNXM9 + MNXM1107755 → MNXM737103 + MNXM1102295  (cytosol_6)

19184. MNXR109042_c6_r
   MNXM1 + MNXM738702 + MNXM3794 → MNXM5 + MNXM2673  (cytosol_6)
   Genes: HLX48_RS11005

19185. MNXR150752_c6_r
   MNXM5 + MNXM741742 → MNXM1 + MNXM738702 + MNXM725936  (cytosol_6)
   Genes: HLX48_RS00380

19186. MNXR146800_c6_r
   MNXM1 + MNXM738702 + MNXM728193 → MNXM5 + MNXM730484  (cytosol_6)
   Genes: HLX48_RS06795

19187. MNXR150756_c6_r
   MNXM5 + MNXM725916 → MNXM1 + MNXM738702 + MNXM725938  (cytosol_6)
   Genes: HLX48_RS00380

19188. MNXR146802_c6_r
   MNXM1 + MNXM738702 + MNXM727178 → MNXM5 + MNXM730486  (cytosol_6)
   Genes: HLX48_RS06795

19189. MNXR153283_c6_r
   H2O + MNXM5 + MNXM741439 → MNXM1 + MNXM738702 + MNXM361 + MNXM118  (cytosol_6)
   Genes: HLX48_RS12070

19190. MNXR94841_c6_r
   2 MNXM1 + MNXM738702 + MNXM3473 → H2O + MNXM5 + MNXM1633  (cytosol_6)
   Genes: HLX48_RS01130 or HLX48_RS01630 or HLX48_RS01780 or HLX48_RS04010 or HLX48_RS04220 or HLX48_RS04615 or HLX48_RS04805 or HLX48_RS08190 or HLX48_RS08755

19191. MNXR105380_c6_r
   2 MNXM1 + MNXM738702 + MNXM3287 → H2O + MNXM5 + MNXM4183  (cytosol_6)
   Genes: HLX48_RS01130 or HLX48_RS01630 or HLX48_RS01780 or HLX48_RS04010 or HLX48_RS04220 or HLX48_RS04615 or HLX48_RS04805 or HLX48_RS08190 or HLX48_RS08755

19192. MNXR94929_c6_r
   2 MNXM1 + MNXM738702 + MNXM730643 → H2O + MNXM5 + MNXM730543  (cytosol_6)
   Genes: HLX48_RS01130 or HLX48_RS01630 or HLX48_RS01780 or HLX48_RS04010 or HLX48_RS04220 or HLX48_RS04615 or HLX48_RS04805 or HLX48_RS08190 or HLX48_RS08755

19193. MNXR134492_c6_r
   MNXM1 + MNXM26 + MNXM731932 → MNXM732923 + MNXM731457  (cytosol_6)
   Genes: HLX48_RS02840 or HLX48_RS11865

19194. MNXR134492_c6
   MNXM732923 + MNXM731457 → MNXM1 + MNXM26 + MNXM731932  (cytosol_6)
   Genes: HLX48_RS02840 or HLX48_RS11865

19195. MNXR189541_c6_r
   MNXM1 + MNXM39 + MNXM1102965 → H2O + MNXM1103590  (cytosol_6)
   Genes: HLX48_RS01120

19196. MNXR189541_c6
   H2O + MNXM1103590 → MNXM1 + MNXM39 + MNXM1102965  (cytosol_6)
   Genes: HLX48_RS01120

19197. MNXR189060_c6
   MNXM1102965 → MNXM4269  (cytosol_6)
   Genes: HLX48_RS01120

19198. MNXR105370_c6
   MNXM4269 → H2O + MNXM397  (cytosol_6)
   Genes: HLX48_RS01120

19199. MNXR151842_c6
   3 H2O + MNXM397 → 2 MNXM1 + 3 MNXM9 + MNXM730300  (cytosol_6)
   Genes: HLX48_RS12965

19200. MNXR109317_c6_r
   2 MNXM1 + MNXM738702 + MNXM2800 → H2O + MNXM5 + MNXM831  (cytosol_6)
   Genes: HLX48_RS01130 or HLX48_RS01630 or HLX48_RS01780 or HLX48_RS04010 or HLX48_RS04220 or HLX48_RS04615 or HLX48_RS04805 or HLX48_RS08190 or HLX48_RS08755 or HLX48_RS08905

19201. MNXR109407_c6_r
   MNXM1 + MNXM738702 + MNXM831 → MNXM5 + MNXM1994  (cytosol_6)
   Genes: HLX48_RS10810

19202. MNXR108397_c6_r
   MNXM1 + MNXM1994 → H2O + MNXM2682  (cytosol_6)
   Genes: HLX48_RS08575

19203. MNXR108397_c6
   H2O + MNXM2682 → MNXM1 + MNXM1994  (cytosol_6)
   Genes: HLX48_RS08575

19204. MNXR109459_c6_r
   2 MNXM1 + MNXM738702 + MNXM3331 → H2O + MNXM5 + MNXM4077  (cytosol_6)
   Genes: HLX48_RS01130 or HLX48_RS01630 or HLX48_RS01780 or HLX48_RS04070 or HLX48_RS04220 or HLX48_RS04615 or HLX48_RS08190 or HLX48_RS08755 or HLX48_RS08905

19205. MNXR95031_c6
   H2O + MNXM8 + MNXM4077 → 2 MNXM1 + MNXM10 + MNXM3331  (cytosol_6)
   Genes: HLX48_RS04070

19206. MNXR138038_c6_r
   MNXM1 + MNXM10 + MNXM1711 → MNXM8 + MNXM1670  (cytosol_6)
   Genes: HLX48_RS03805

19207. MNXR138038_c6
   MNXM8 + MNXM1670 → MNXM1 + MNXM10 + MNXM1711  (cytosol_6)
   Genes: HLX48_RS03805

19208. MNXR103375_c6_r
   2 MNXM1 + MNXM10 + MNXM2414 → H2O + MNXM8 + MNXM2149  (cytosol_6)
   Genes: HLX48_RS01130 or HLX48_RS01630 or HLX48_RS01780 or HLX48_RS04010 or HLX48_RS04220 or HLX48_RS04615 or HLX48_RS04805 or HLX48_RS08190 or HLX48_RS08755 or HLX48_RS08905 or HLX48_RS12920

19209. MNXR103375_c6
   H2O + MNXM8 + MNXM2149 → 2 MNXM1 + MNXM10 + MNXM2414  (cytosol_6)
   Genes: HLX48_RS01130 or HLX48_RS01630 or HLX48_RS01780 or HLX48_RS04010 or HLX48_RS04220 or HLX48_RS04615 or HLX48_RS04805 or HLX48_RS08190 or HLX48_RS08755 or HLX48_RS08905 or HLX48_RS12920

19210. MNXR110642_c6_r
   MNXM1 + MNXM10 + MNXM6043 → MNXM8 + MNXM6494  (cytosol_6)
   Genes: HLX48_RS03805

19211. MNXR110642_c6
   MNXM8 + MNXM6494 → MNXM1 + MNXM10 + MNXM6043  (cytosol_6)
   Genes: HLX48_RS03805

19212. MNXR110652_c6_r
   MNXM1 + MNXM10 + MNXM4972 → MNXM8 + MNXM4910  (cytosol_6)
   Genes: HLX48_RS03805

19213. MNXR110652_c6
   MNXM8 + MNXM4910 → MNXM1 + MNXM10 + MNXM4972  (cytosol_6)
   Genes: HLX48_RS03805

19214. MNXR110697_c6_r
   2 MNXM1 + MNXM10 + MNXM1949 → H2O + MNXM8 + MNXM434  (cytosol_6)
   Genes: HLX48_RS01130 or HLX48_RS01780 or HLX48_RS04220 or HLX48_RS08190 or HLX48_RS08755 or HLX48_RS08905

19215. MNXR110697_c6
   H2O + MNXM8 + MNXM434 → 2 MNXM1 + MNXM10 + MNXM1949  (cytosol_6)
   Genes: HLX48_RS01130 or HLX48_RS01780 or HLX48_RS04220 or HLX48_RS08190 or HLX48_RS08755 or HLX48_RS08905

19216. MNXR110855_c6_r
   2 MNXM1 + MNXM10 + MNXM1475 → H2O + MNXM8 + MNXM2121  (cytosol_6)
   Genes: HLX48_RS01130 or HLX48_RS01630 or HLX48_RS01780 or HLX48_RS04010 or HLX48_RS04220 or HLX48_RS04805 or HLX48_RS08190 or HLX48_RS08755

19217. MNXR110855_c6
   H2O + MNXM8 + MNXM2121 → 2 MNXM1 + MNXM10 + MNXM1475  (cytosol_6)
   Genes: HLX48_RS01130 or HLX48_RS01630 or HLX48_RS01780 or HLX48_RS04010 or HLX48_RS04220 or HLX48_RS04805 or HLX48_RS08190 or HLX48_RS08755

19218. MNXR153353_c6_r
   MNXM1 + MNXM10 + MNXM733586 → MNXM8 + MNXM733956  (cytosol_6)
   Genes: HLX48_RS02885

19219. MNXR153353_c6
   MNXM8 + MNXM733956 → MNXM1 + MNXM10 + MNXM733586  (cytosol_6)
   Genes: HLX48_RS02885

19220. MNXR146313_c6_r
   MNXM10 + 2 MNXM739058 → MNXM1 + MNXM8 + 2 MNXM739110  (cytosol_6)
   Genes: HLX48_RS12710

19221. MNXR109550_c6_r
   MNXM1 + MNXM729383 + MNXM735978 + MNXM5434 → 2 MNXM490899 + MNXM1622  (cytosol_6)
   Genes: HLX48_RS05515 or HLX48_RS13780

19222. MNXR109550_c6
   2 MNXM490899 + MNXM1622 → MNXM1 + MNXM729383 + MNXM735978 + MNXM5434  (cytosol_6)
   Genes: HLX48_RS05515 or HLX48_RS13780

19223. MNXR109745_c6_r
   2 MNXM1 + MNXM738702 + MNXM6362 → H2O + MNXM5 + MNXM6361  (cytosol_6)
   Genes: HLX48_RS01130 or HLX48_RS01630 or HLX48_RS01780 or HLX48_RS04070 or HLX48_RS04220 or HLX48_RS04615 or HLX48_RS08190 or HLX48_RS08755 or HLX48_RS08905

19224. MNXR109746_c6_r
   2 MNXM1 + MNXM738702 + MNXM4661 → H2O + MNXM5 + MNXM4040  (cytosol_6)
   Genes: HLX48_RS01130 or HLX48_RS01630 or HLX48_RS01780 or HLX48_RS04070 or HLX48_RS04220 or HLX48_RS04615 or HLX48_RS08190 or HLX48_RS08755 or HLX48_RS08905

19225. MNXR94915_c6
   H2O + MNXM8 + MNXM4040 → 2 MNXM1 + MNXM10 + MNXM4661  (cytosol_6)
   Genes: HLX48_RS04070

19226. MNXR147857_c6_r
   MNXM1 + MNXM10 + MNXM733553 → MNXM8 + MNXM740827  (cytosol_6)
   Genes: HLX48_RS02275

19227. MNXR147857_c6
   MNXM8 + MNXM740827 → MNXM1 + MNXM10 + MNXM733553  (cytosol_6)
   Genes: HLX48_RS02275

19228. MNXR144969_c6_r
   MNXM1 + MNXM10 + MNXM741253 → MNXM8 + MNXM731218  (cytosol_6)
   Genes: HLX48_RS04555 or HLX48_RS09055

19229. MNXR144969_c6
   MNXM8 + MNXM731218 → MNXM1 + MNXM10 + MNXM741253  (cytosol_6)
   Genes: HLX48_RS04555 or HLX48_RS09055

19230. MNXR111262_c6_r
   2 MNXM1 + MNXM10 + MNXM737 → H2O + MNXM8 + MNXM2483  (cytosol_6)
   Genes: HLX48_RS01130 or HLX48_RS01630 or HLX48_RS01780 or HLX48_RS04220 or HLX48_RS04615 or HLX48_RS04805 or HLX48_RS08190 or HLX48_RS08755 or HLX48_RS08905 or HLX48_RS12920

19231. MNXR111262_c6
   H2O + MNXM8 + MNXM2483 → 2 MNXM1 + MNXM10 + MNXM737  (cytosol_6)
   Genes: HLX48_RS01130 or HLX48_RS01630 or HLX48_RS01780 or HLX48_RS04220 or HLX48_RS04615 or HLX48_RS04805 or HLX48_RS08190 or HLX48_RS08755 or HLX48_RS08905 or HLX48_RS12920

19232. MNXR150036_c6_r
   MNXM1 + MNXM10 + MNXM1105119 → MNXM8 + MNXM1092989  (cytosol_6)
   Genes: HLX48_RS14375

19233. MNXR150036_c6
   MNXM8 + MNXM1092989 → MNXM1 + MNXM10 + MNXM1105119  (cytosol_6)
   Genes: HLX48_RS14375

19234. MNXR191302_c6_r
   MNXM1 + MNXM10 + MNXM731117 → MNXM8 + MNXM1106940  (cytosol_6)
   Genes: HLX48_RS02410 and HLX48_RS05685

19235. MNXR191300_c6
   MNXM1106940 → H2O + MNXM731119  (cytosol_6)
   Genes: HLX48_RS02415 and HLX48_RS05685

19236. MNXR191300_c6_r
   H2O + MNXM731119 → MNXM1106940  (cytosol_6)
   Genes: HLX48_RS02415 and HLX48_RS05685

19237. MNXR191302_c6
   MNXM8 + MNXM1106940 → MNXM1 + MNXM10 + MNXM731117  (cytosol_6)
   Genes: HLX48_RS02410 and HLX48_RS05685

19238. MNXR191306_c6_r
   MNXM1 + MNXM10 + MNXM731112 → MNXM8 + MNXM1106938  (cytosol_6)
   Genes: HLX48_RS02410 and HLX48_RS05685

19239. MNXR191304_c6
   MNXM1106938 → H2O + MNXM731114  (cytosol_6)
   Genes: HLX48_RS02415 and HLX48_RS05685

19240. MNXR191304_c6_r
   H2O + MNXM731114 → MNXM1106938  (cytosol_6)
   Genes: HLX48_RS02415 and HLX48_RS05685

19241. MNXR191306_c6
   MNXM8 + MNXM1106938 → MNXM1 + MNXM10 + MNXM731112  (cytosol_6)
   Genes: HLX48_RS02410 and HLX48_RS05685

19242. MNXR191310_c6_r
   MNXM1 + MNXM10 + MNXM731107 → MNXM8 + MNXM1106936  (cytosol_6)
   Genes: HLX48_RS02410 and HLX48_RS05685

19243. MNXR191308_c6
   MNXM1106936 → H2O + MNXM731109  (cytosol_6)
   Genes: HLX48_RS02415 and HLX48_RS05685

19244. MNXR191308_c6_r
   H2O + MNXM731109 → MNXM1106936  (cytosol_6)
   Genes: HLX48_RS02415 and HLX48_RS05685

19245. MNXR191310_c6
   MNXM8 + MNXM1106936 → MNXM1 + MNXM10 + MNXM731107  (cytosol_6)
   Genes: HLX48_RS02410 and HLX48_RS05685

19246. MNXR189195_c6_r
   MNXM1 + MNXM10 + MNXM91783 → MNXM8 + MNXM1103305  (cytosol_6)
   Genes: HLX48_RS02410 and HLX48_RS05685

19247. MNXR189195_c6
   MNXM8 + MNXM1103305 → MNXM1 + MNXM10 + MNXM91783  (cytosol_6)
   Genes: HLX48_RS02410 and HLX48_RS05685

19248. MNXR150118_c6_r
   MNXM1 + MNXM10 + MNXM739237 → MNXM8 + MNXM730604  (cytosol_6)
   Genes: HLX48_RS02410 and HLX48_RS05685

19249. MNXR150118_c6
   MNXM8 + MNXM730604 → MNXM1 + MNXM10 + MNXM739237  (cytosol_6)
   Genes: HLX48_RS02410 and HLX48_RS05685

19250. MNXR111673_c6_r
   MNXM1 + MNXM10 + MNXM738151 → MNXM8 + MNXM738112  (cytosol_6)
   Genes: HLX48_RS02410 and HLX48_RS05685

19251. MNXR111673_c6
   MNXM8 + MNXM738112 → MNXM1 + MNXM10 + MNXM738151  (cytosol_6)
   Genes: HLX48_RS02410 and HLX48_RS05685

19252. MNXR102437_c6_r
   MNXM1 + MNXM10 + MNXM161 → MNXM8 + MNXM454  (cytosol_6)
   Genes: HLX48_RS07900

19253. MNXR102438_c6
   MNXM735438 + MNXM454 → MNXM732620 + MNXM161  (cytosol_6)
   Genes: HLX48_RS07900

19254. MNXR146538_c6
   MNXM732620 + MNXM741334 → 2 H2O + MNXM729076  (cytosol_6)
   Genes: HLX48_RS03525 or HLX48_RS08530 or HLX48_RS09875 or HLX48_RS12990 or (HLX48_RS03525 and HLX48_RS08530) or (HLX48_RS03525 and HLX48_RS09875)

19255. MNXR146541_c6
   MNXM732620 + MNXM741334 → 2 H2O + MNXM729079  (cytosol_6)
   Genes: HLX48_RS03525

19256. MNXR148640_c6
   H2O + MNXM729079 + MNXM732587 → MNXM741334 + MNXM735705  (cytosol_6)
   Genes: HLX48_RS00470 and HLX48_RS00475

19257. MNXR148640_c6_r
   MNXM741334 + MNXM735705 → H2O + MNXM729079 + MNXM732587  (cytosol_6)
   Genes: HLX48_RS00470 and HLX48_RS00475

19258. MNXR145593_c6
   H2O + MNXM738804 + MNXM729079 → MNXM741334 + MNXM1106044  (cytosol_6)
   Genes: HLX48_RS07135 and HLX48_RS07525 or HLX48_RS00180

19259. MNXR145591_c6
   MNXM741334 + MNXM1106044 → H2O + MNXM729076 + MNXM738804  (cytosol_6)
   Genes: HLX48_RS07135

19260. MNXR106628_c6
   MNXM738804 → MNXM1275  (cytosol_6)

19261. MNXR106628_c6_r
   MNXM1275 → MNXM738804  (cytosol_6)

19262. MNXR145600_c6
   MNXM3 + MNXM738804 + MNXM90882 → MNXM1 + MNXM11 + MNXM728294 + MNXM741324  (cytosol_6)
   Genes: HLX48_RS03110

19263. MNXR190826_c6_r
   MNXM1 + MNXM217 + MNXM1104153 → H2O + MNXM1104184  (cytosol_6)
   Genes: HLX48_RS10630

19264. MNXR190826_c6
   H2O + MNXM1104184 → MNXM1 + MNXM217 + MNXM1104153  (cytosol_6)
   Genes: HLX48_RS10630

19265. MNXR153351_c6_r
   MNXM1 + MNXM738702 + MNXM733586 → MNXM5 + MNXM733956  (cytosol_6)
   Genes: HLX48_RS02885

19266. MNXR111077_c6_r
   2 MNXM1 + MNXM738702 + MNXM726760 → H2O + MNXM5 + MNXM2283  (cytosol_6)
   Genes: HLX48_RS04070

19267. MNXR111076_c6
   H2O + MNXM8 + MNXM2283 → 2 MNXM1 + MNXM10 + MNXM726760  (cytosol_6)
   Genes: HLX48_RS04070

19268. MNXR95733_c6_r
   2 MNXM1 + MNXM10 + MNXM1043 → H2O + MNXM8 + MNXM7260  (cytosol_6)
   Genes: HLX48_RS01130 or HLX48_RS01630 or HLX48_RS01780 or HLX48_RS04010 or HLX48_RS04220 or HLX48_RS04615 or HLX48_RS04805 or HLX48_RS08190 or HLX48_RS08755

19269. MNXR95733_c6
   H2O + MNXM8 + MNXM7260 → 2 MNXM1 + MNXM10 + MNXM1043  (cytosol_6)
   Genes: HLX48_RS01130 or HLX48_RS01630 or HLX48_RS01780 or HLX48_RS04010 or HLX48_RS04220 or HLX48_RS04615 or HLX48_RS04805 or HLX48_RS08190 or HLX48_RS08755

19270. MNXR95735_c6_r
   2 MNXM1 + MNXM10 + MNXM402 → H2O + MNXM8 + MNXM11432  (cytosol_6)
   Genes: HLX48_RS01130 or HLX48_RS01630 or HLX48_RS01780 or HLX48_RS04010 or HLX48_RS04220 or HLX48_RS04615 or HLX48_RS04805 or HLX48_RS08190 or HLX48_RS08755

19271. MNXR95735_c6
   H2O + MNXM8 + MNXM11432 → 2 MNXM1 + MNXM10 + MNXM402  (cytosol_6)
   Genes: HLX48_RS01130 or HLX48_RS01630 or HLX48_RS01780 or HLX48_RS04010 or HLX48_RS04220 or HLX48_RS04615 or HLX48_RS04805 or HLX48_RS08190 or HLX48_RS08755

19272. MNXR95737_c6_r
   2 MNXM1 + MNXM314 + MNXM10 → H2O + MNXM8 + MNXM13002  (cytosol_6)
   Genes: HLX48_RS01130 or HLX48_RS01630 or HLX48_RS01780 or HLX48_RS04010 or HLX48_RS04220 or HLX48_RS04615 or HLX48_RS04805 or HLX48_RS08190 or HLX48_RS08755

19273. MNXR95737_c6
   H2O + MNXM8 + MNXM13002 → 2 MNXM1 + MNXM314 + MNXM10  (cytosol_6)
   Genes: HLX48_RS01130 or HLX48_RS01630 or HLX48_RS01780 or HLX48_RS04010 or HLX48_RS04220 or HLX48_RS04615 or HLX48_RS04805 or HLX48_RS08190 or HLX48_RS08755

19274. MNXR152954_c6_r
   2 MNXM1 + MNXM10 + MNXM3382 → H2O + MNXM8 + MNXM730613  (cytosol_6)
   Genes: HLX48_RS01130 or HLX48_RS01630 or HLX48_RS01780 or HLX48_RS04010 or HLX48_RS04220 or HLX48_RS04615 or HLX48_RS04805 or HLX48_RS08190 or HLX48_RS08755

19275. MNXR152954_c6
   H2O + MNXM8 + MNXM730613 → 2 MNXM1 + MNXM10 + MNXM3382  (cytosol_6)
   Genes: HLX48_RS01130 or HLX48_RS01630 or HLX48_RS01780 or HLX48_RS04010 or HLX48_RS04220 or HLX48_RS04615 or HLX48_RS04805 or HLX48_RS08190 or HLX48_RS08755

19276. MNXR95758_c6_r
   2 MNXM1 + MNXM10 + MNXM1653 → H2O + MNXM8 + MNXM8718  (cytosol_6)
   Genes: HLX48_RS01130 or HLX48_RS01630 or HLX48_RS01780 or HLX48_RS04010 or HLX48_RS04220 or HLX48_RS04615 or HLX48_RS04805 or HLX48_RS08190 or HLX48_RS08755

19277. MNXR95758_c6
   H2O + MNXM8 + MNXM8718 → 2 MNXM1 + MNXM10 + MNXM1653  (cytosol_6)
   Genes: HLX48_RS01130 or HLX48_RS01630 or HLX48_RS01780 or HLX48_RS04010 or HLX48_RS04220 or HLX48_RS04615 or HLX48_RS04805 or HLX48_RS08190 or HLX48_RS08755

19278. MNXR95759_c6_r
   2 MNXM1 + MNXM10 + MNXM7416 → H2O + MNXM8 + MNXM8711  (cytosol_6)
   Genes: HLX48_RS01130 or HLX48_RS01630 or HLX48_RS01780 or HLX48_RS04010 or HLX48_RS04220 or HLX48_RS04615 or HLX48_RS04805 or HLX48_RS08190 or HLX48_RS08755

19279. MNXR95759_c6
   H2O + MNXM8 + MNXM8711 → 2 MNXM1 + MNXM10 + MNXM7416  (cytosol_6)
   Genes: HLX48_RS01130 or HLX48_RS01630 or HLX48_RS01780 or HLX48_RS04010 or HLX48_RS04220 or HLX48_RS04615 or HLX48_RS04805 or HLX48_RS08190 or HLX48_RS08755

19280. MNXR95760_c6_r
   2 MNXM1 + MNXM10 + MNXM750 → H2O + MNXM8 + MNXM2705  (cytosol_6)
   Genes: HLX48_RS01130 or HLX48_RS01630 or HLX48_RS01780 or HLX48_RS04010 or HLX48_RS04220 or HLX48_RS04615 or HLX48_RS04805 or HLX48_RS08190 or HLX48_RS08755 or HLX48_RS08905 or HLX48_RS12920

19281. MNXR95760_c6
   H2O + MNXM8 + MNXM2705 → 2 MNXM1 + MNXM10 + MNXM750  (cytosol_6)
   Genes: HLX48_RS01130 or HLX48_RS01630 or HLX48_RS01780 or HLX48_RS04010 or HLX48_RS04220 or HLX48_RS04615 or HLX48_RS04805 or HLX48_RS08190 or HLX48_RS08755 or HLX48_RS08905 or HLX48_RS12920

19282. MNXR95761_c6_r
   2 MNXM1 + MNXM10 + MNXM12480 → H2O + MNXM8 + MNXM19927  (cytosol_6)
   Genes: HLX48_RS01130 or HLX48_RS01630 or HLX48_RS01780 or HLX48_RS04010 or HLX48_RS04220 or HLX48_RS04615 or HLX48_RS04805 or HLX48_RS08190 or HLX48_RS08755

19283. MNXR95761_c6
   H2O + MNXM8 + MNXM19927 → 2 MNXM1 + MNXM10 + MNXM12480  (cytosol_6)
   Genes: HLX48_RS01130 or HLX48_RS01630 or HLX48_RS01780 or HLX48_RS04010 or HLX48_RS04220 or HLX48_RS04615 or HLX48_RS04805 or HLX48_RS08190 or HLX48_RS08755

19284. MNXR152922_c6_r
   MNXM1 + MNXM10 + MNXM20 → MNXM8 + MNXM733231  (cytosol_6)
   Genes: HLX48_RS04445

19285. MNXR152922_c6
   MNXM8 + MNXM733231 → MNXM1 + MNXM10 + MNXM20  (cytosol_6)
   Genes: HLX48_RS04445

19286. MNXR136657_c6_r
   2 MNXM1 + MNXM10 + MNXM1103802 → MNXM8 + MNXM12160  (cytosol_6)
   Genes: HLX48_RS05685 and HLX48_RS08515

19287. MNXR136657_c6
   MNXM8 + MNXM12160 → 2 MNXM1 + MNXM10 + MNXM1103802  (cytosol_6)
   Genes: HLX48_RS05685 and HLX48_RS08515